A KEGG organism pathway
Organism: Erysipelothrix sp. Poltava (Prokaryotes > Bacteria > other Bacillota > Erysipelothrix)
Genes are placed on KEGG's reference pathway by orthology. The organism may not use every step.
Only part of this genome's gene assignments is listed here.

Genes
- atpH (MX850_04190): F-type H+-transporting ATPase subunit delta [K02113]

Name of this pathway: Oxidative phosphorylation - Erysipelothrix sp. Poltava
KEGG pathway erv00190
Class: Metabolism > Energy metabolism
